One subsystem of 270498.27 (emmamglass/ProbioticsAndWomensHealth), a genome-scale metabolic model of Christensenella hongkongensis: 14 reactions and 11 genes.
The model file names no subsystems; reactions are grouped by the subsystem or pathway that their identifiers have in BiGG, VMH, KEGG or MetaCyc, so a group may be only a fragment of its pathway.
Gene identifiers with a prefix, such as cmiu:B1H56_02490, appear to be sequence matches in KEGG and can belong to other species.

reaction | equation | compartment | EC | gene rule | PMID
cardiolipin synthase | 2 Phosphatidylglycerol <=> Glycerol + Cardiolipin | cytosol | 2.7.8.- | cmiu:B1H56_02490 or caba:SBC2_45820 | -
L-2-Lysophosphatidylethanolamine aldehydohydrolase | L-1-Lysophosphatidylethanolamine + H2O <=> Carboxylic acid + H+ + Glycerophosphoethanolamine | cytosol | 3.1.1.5 | dal:Dalk_2094 | -
1-Acyl-sn-glycero-3-phosphoethanolamine aldehydohydrolase | L-2-Lysophosphatidylethanolamine + H2O <=> Carboxylic acid + H+ + Glycerophosphoethanolamine | cytosol | 3.1.1.5 | dal:Dalk_2094 | -
2-Lysophosphatidylcholine Acylhydrolase | 2-Lysolecithin + H2O <=> Carboxylic acid + H+ + Glycerophosphocholine | cytosol | 3.1.1.5 | dal:Dalk_2094 | -
Sn-Glycero-3-Phosphocholine Glycerophosphohydrolase | Glycerophosphocholine + H2O => Choline + H+ + Glycerol-3-phosphate | cytosol | 3.1.4.2, 3.1.4.46 | fjo:Fjoh_1397 or scc:Spico_1458 | -
CDPdiacylglycerol:sn-glycerol-3-phosphate 3-phosphatidyltransferase | Glycerol-3-phosphate + CDP-diacylglycerol <=> Phosphatidylglycerophosphate + CMP + H+ | cytosol | 2.7.8.5 | cmiu:B1H56_03465 | -
RXN-6841 | FAD + Glycerol-3-phosphate <=> FADH2 + Glycerone-phosphate | cytosol | 1.1.5.3, 1.1.99.5 | cmiu:B1H56_08125 | -
Sn-Glycerol-1-Phosphate:Nad 2-Oxidoreductase | DL-Glyceryl 1-phosphate + NAD <=> NADH + H+ + Glycerone-phosphate | cytosol | 1.1.1.261 | cmiu:B1H56_02575 or cmiu:B1H56_07925 | -
Sn-Glycerol-1-Phosphate:Nadp 2-Oxidoreductase | NADP + DL-Glyceryl 1-phosphate <=> NADPH + H+ + Glycerone-phosphate | cytosol | 1.1.1.261 | cmiu:B1H56_02575 or cmiu:B1H56_07925 | -
CTP:sn-glycerol-3-phosphate cytidylyltransferase | CTP + Glycerol-3-phosphate <=> CDPglycerol + PPi | cytosol | 2.7.7.39 | - | -
2-Acyl-sn-glycero-3-phosphocholine acylhydrolase | 3-Lysolecithin + H2O <=> Fatty acid + H+ + Glycerophosphocholine | cytosol | 3.1.1.5 | dal:Dalk_2094 | -
Glycerophosphodiester phosphodiesterase (Glycerophosphoethanolamine) | Glycerophosphoethanolamine + H2O => Glycerol-3-phosphate + Aminoethanol + H+ | cytosol | 3.1.4.2, 3.1.4.46 | fjo:Fjoh_1397 or scc:Spico_1458 | -
Phsophatidyl-L-serine carboxy-lyase | ps_BS + H+ <=> Phosphatidylethanolamine + CO2 | cytosol | 4.1.1.65 | lbl:LBL_1850 | -
CTP:phosphatidate cytidyltransferase | CTP + 1,2-diacyl-sn-glycerol 3-phosphate <=> CDP-diacylglycerol + PPi | cytosol | 2.7.7.41 | cmiu:B1H56_04095 | -

Genes: cmiu:B1H56_02490, caba:SBC2_45820, fjo:Fjoh_1397, scc:Spico_1458, dal:Dalk_2094, lbl:LBL_1850, cmiu:B1H56_02575, cmiu:B1H56_07925, cmiu:B1H56_04095, cmiu:B1H56_03465, cmiu:B1H56_08125

Subsystem: Glycerophospholipid metabolism